# Metabolic pathways - Georhizobium profundi (part 8 of 8)
KEGG pathway abaw01100
Organism: Georhizobium profundi (Prokaryotes > Bacteria > Alphaproteobacteria > Georhizobium)
Projected from a reference pathway through KEGG orthologs, so not all of it need apply to this organism.

Further reactions
  Glutathione disulfide <=> Glutathione. 2 Glutathione + NADP+ <=> Glutathione disulfide + NADPH + H+ (R00115, EC 1.8.1.7). Catalysed by glutathione reductase (NADPH): gor (D5400_11400).
  Glutathione <=> 5-Oxoproline + Cys-Gly. Glutathione <=> Cys-Gly + 5-Oxoproline (R11861, EC 4.3.2.7). Catalysed by glutathione-specific gamma-glutamylcyclotransferase: D5400_20975.
  Glutathione disulfide <=> Glutathione. 2 Glutathione + ROOH <=> Glutathione disulfide + H2O + ROH (R12578, EC 1.11.1.27). Catalysed by glutaredoxin/glutathione-dependent peroxiredoxin: D5400_17280.
  Nitroalkane <=> Nitrite. Ethylnitronate + Oxygen + Reduced FMN <=> Acetaldehyde + Nitrite + FMN + H2O (R00025, EC 1.13.12.16). Catalysed by nitronate monooxygenase: D5400_05270.
  Peptide <=> L-Proline. Peptide + H2O <=> L-Proline + Peptide (R00135, EC 3.4.11.5). Catalysed by proline iminopeptidase: pip (D5400_15435).
  (R)-Malate <=> Pyruvate. (R)-Malate + NAD+ <=> Pyruvate + CO2 + NADH + H+ (R00215, EC 1.1.1.83). Catalysed by tartrate dehydrogenase/decarboxylase / D-malate dehydrogenase: D5400_01990.
  4-Carboxy-4-hydroxy-2-oxoadipate <=> Oxaloacetate. 4-Carboxy-4-hydroxy-2-oxoadipate <=> Oxaloacetate + Pyruvate (R00350, EC 4.1.3.17). Catalysed by 4-hydroxy-4-methyl-2-oxoglutarate aldolase: D5400_14845.
  4-Hydroxy-2-oxoglutarate <=> Glyoxylate. 4-Hydroxy-2-oxoglutarate <=> Pyruvate + Glyoxylate (R00470, EC 4.1.3.42). Catalysed by 2-dehydro-3-deoxyphosphogluconate aldolase / (4S)-4-hydroxy-2-oxoglutarate aldolase: D5400_19910.
  L-Asparagine <=> L-Aspartate. L-Asparagine + H2O <=> L-Aspartate + Ammonia (R00485, EC 3.5.1.1). Catalysed by L-asparaginase: D5400_06965.
  Nitrile <=> Ammonia. Nitrile + 2 H2O <=> Carboxylate + Ammonia (R00540, EC 3.5.5.1). Catalysed by nitrilase: D5400_18240.
  IDP <=> IMP. IDP + H2O <=> IMP + Orthophosphate (R00961, EC 3.6.1.6). Catalysed by soluble calcium-activated nucleotidase 1: D5400_09450.
  ITP <=> IMP. ITP + H2O <=> IMP + Diphosphate (R00720, EC 3.6.1.66). Catalysed by XTP/dITP diphosphohydrolase: rdgB; nucleoside triphosphate diphosphatase: D5400_12945.
  ITP <=> IDP. ATP + IDP <=> ADP + ITP (R00722, EC 2.7.4.6). Catalysed by nucleoside-diphosphate kinase: D5400_15195.
  Ethanol <=> Acetaldehyde. Ethanol + NAD+ <=> Acetaldehyde + NADH + H+ (R00754, EC 1.1.1.1). Catalysed by S-(hydroxymethyl)glutathione dehydrogenase / alcohol dehydrogenase: D5400_04090, D5400_12420.
  Mannitol <=> D-Fructose. Mannitol + NAD+ <=> D-Fructose + NADH + H+ (R00868, EC 1.1.1.67). Catalysed by mannitol 2-dehydrogenase: D5400_04285.
  D-Sorbitol <=> D-Fructose. D-Sorbitol + NAD+ <=> D-Fructose + NADH + H+ (R00875, EC 1.1.1.-). Catalysed by galactitol 2-dehydrogenase / sorbitol dehydrogenase: D5400_04290.
  D-Ribose <=> D-Ribose 5-phosphate. ATP + D-Ribose <=> ADP + D-Ribose 5-phosphate (R01051, EC 2.7.1.15). Catalysed by ribokinase: D5400_00390, D5400_18200.
  ADP-ribose <=> D-Ribose 5-phosphate. ADP-ribose + H2O <=> AMP + D-Ribose 5-phosphate (R01054, EC 3.6.1.13, 3.6.1.-). Catalysed by ADP-ribose diphosphatase: D5400_01440.
  Butanal <=> Butanoyl-CoA. Butanal + CoA + NAD+ <=> Butanoyl-CoA + NADH + H+ (R01172, EC 1.2.1.10). Catalysed by acetaldehyde dehydrogenase: D5400_20375.
  O-Acetyl-L-homoserine <=> L-Homocysteine. O-Acetyl-L-homoserine + Hydrogen sulfide <=> L-Homocysteine + Acetate (R01287, EC 2.5.1.49). Catalysed by O-acetylhomoserine (thiol)-lyase: D5400_14810.
  Acyl-[acyl-carrier protein] <=> trans-2,3-Dehydroacyl-[acyl-carrier protein]. Acyl-[acyl-carrier protein] + NADP+ <=> trans-2,3-Dehydroacyl-[acyl-carrier protein] + NADPH + H+ (R01404, EC 1.3.1.10). Catalysed by enoyl-[acyl-carrier protein] reductase I: fabI.
  5-Methylcytosine <=> Thymine. 5-Methylcytosine + H2O <=> Thymine + Ammonia (R01411, EC 3.5.4.1). Catalysed by cytosine/creatinine deaminase: D5400_04535, D5400_07300.
  D-Xylose <=> D-Xylulose (R01432, EC 5.3.1.5). Catalysed by xylose isomerase: xylA.
  Cob(I)alamin <=> Cobamide coenzyme. ATP + Cob(I)alamin <=> Triphosphate + Cobamide coenzyme (R01492, EC 2.5.1.17). Catalysed by cob(I)alamin adenosyltransferase: D5400_20880; cob(I)alamin adenosyltransferase: cobO.
  Deoxycytidine <=> dCMP. dCMP + H2O <=> Deoxycytidine + Orthophosphate (R01664, EC 3.1.3.5, 3.1.3.89). Catalysed by 5'/3'-nucleotidase: surE; 5'-nucleotidase: D5400_15490; 5'-nucleotidase / UDP-sugar diphosphatase: D5400_19580.
  Pyridoxal <=> Pyridoxamine. Pyridoxamine + H2O + Oxygen <=> Pyridoxal + Ammonia + Hydrogen peroxide (R01710, EC 1.4.3.5). Catalysed by pyridoxamine 5'-phosphate oxidase: pdxH.
  Pyridoxal <=> Pyridoxine. Pyridoxine + Oxygen <=> Pyridoxal + Hydrogen peroxide (R01711, EC 1.4.3.5). Catalysed by pyridoxamine 5'-phosphate oxidase: pdxH.
  (R)-S-Lactoylglutathione <=> (R)-Lactate. (R)-S-Lactoylglutathione + H2O <=> Glutathione + (R)-Lactate (R01736, EC 3.1.2.6). Catalysed by hydroxyacylglutathione hydrolase: D5400_07770, gloB (D5400_21025).
  O-Acetyl-L-homoserine <=> L-Homoserine. Acetyl-CoA + L-Homoserine <=> CoA + O-Acetyl-L-homoserine (R01776, EC 2.3.1.31). Catalysed by homoserine O-acetyltransferase/O-succinyltransferase: D5400_20995.
  Quinate <=> 3-Dehydroquinate. Quinate + NAD+ <=> 3-Dehydroquinate + NADH + H+ (R01872, EC 1.1.1.24). Catalysed by quinate/shikimate dehydrogenase (NAD+): D5400_07000.
  O-Acetyl-L-homoserine <=> L-Homocysteine. O-Acetyl-L-homoserine + Thiosulfate + Thioredoxin + H+ <=> L-Homocysteine + Sulfite + Thioredoxin disulfide + Acetate (R02026). Catalysed by O-acetylhomoserine (thiol)-lyase: D5400_14810.
  Imidazole-4-acetaldehyde <=> Imidazole-4-acetate. Imidazole-4-acetaldehyde + NAD+ + H2O <=> Imidazole-4-acetate + NADH + H+ (R04065, EC 1.2.1.3). Catalysed by aldehyde dehydrogenase (NAD+): D5400_06935, D5400_10060.
  Mannitol <=> D-Mannitol 1-phosphate. D-Mannitol 1-phosphate + H2O <=> Mannitol + Orthophosphate (R02167, EC 3.1.3.22). Catalysed by mannitol-1-/sugar-/sorbitol-6-phosphatase: D5400_16365.
  Nicotinamide-beta-riboside <=> Nicotinamide. Nicotinamide-beta-riboside + Orthophosphate <=> Nicotinamide + alpha-D-Ribose 1-phosphate (R02294, EC 2.4.2.1). Catalysed by purine-nucleoside phosphorylase: D5400_01685.
  Nicotinamide-beta-riboside <=> Nicotinamide D-ribonucleotide. Nicotinamide D-ribonucleotide + H2O <=> Nicotinamide-beta-riboside + Orthophosphate (R02323, EC 3.1.3.5). Catalysed by 5'/3'-nucleotidase: surE; 5'-nucleotidase / UDP-sugar diphosphatase: D5400_19580.
  Nicotinamide D-ribonucleotide <=> NAD+. NAD+ + H2O <=> AMP + Nicotinamide D-ribonucleotide (R00103, EC 3.6.1.22, 3.6.1.9). Catalysed by NAD+ diphosphatase: D5400_01385; nucleoside triphosphate diphosphatase: D5400_12945.
  Nicotinamide D-ribonucleotide <=> NAD+. ATP + Nicotinamide D-ribonucleotide <=> Diphosphate + NAD+ (R00137, EC 2.7.7.18). Catalysed by nicotinate-nucleotide adenylyltransferase: D5400_03465.
  Nicotinamide D-ribonucleotide <=> Nicotinamide. Nicotinamide D-ribonucleotide + Diphosphate <=> Nicotinamide + 5-Phospho-alpha-D-ribose 1-diphosphate (R01271, EC 2.4.2.12). Catalysed by nicotinamide phosphoribosyltransferase: D5400_00330.
  2-Dehydro-3-deoxy-L-rhamnonate <=> 2,4-Diketo-3-deoxy-L-fuconate. 2-Dehydro-3-deoxy-L-rhamnonate + NAD+ <=> 2,4-Diketo-3-deoxy-L-fuconate + NADH + H+ (R11339, EC 1.1.1.401). Catalysed by 2-dehydro-3-deoxy-L-rhamnonate dehydrogenase (NAD+): D5400_03555.
  Deoxycytidine <=> Deoxyuridine. Deoxycytidine + H2O <=> Deoxyuridine + Ammonia (R02485, EC 3.5.4.5). Catalysed by cytidine deaminase: D5400_01680.
  Deoxyuridine <=> dUMP. ATP + Deoxyuridine <=> ADP + dUMP (R02099, EC 2.7.1.21). Catalysed by thymidine kinase: D5400_07425.
  Deoxyuridine <=> dUMP. dUMP + H2O <=> Deoxyuridine + Orthophosphate (R02102, EC 3.1.3.5, 3.1.3.89). Catalysed by 5'/3'-nucleotidase: surE; 5'-nucleotidase: D5400_15490; 5'-nucleotidase / UDP-sugar diphosphatase: D5400_19580.
  Deoxyuridine <=> Uracil. Deoxyuridine + Orthophosphate <=> Uracil + 2-Deoxy-D-ribose 1-phosphate (R02484, EC 2.4.2.4, 2.4.2.1). Catalysed by thymidine phosphorylase: deoA; purine-nucleoside phosphorylase: D5400_01685.
  (R)-Lactaldehyde <=> Methylglyoxal. (R)-Lactaldehyde + NAD+ <=> Methylglyoxal + NADH + H+ (R02527, EC 1.1.1.79). Catalysed by glyoxylate/hydroxypyruvate reductase: D5400_01445.
  (R)-S-Lactoylglutathione <=> Methylglyoxal. (R)-S-Lactoylglutathione <=> Glutathione + Methylglyoxal (R02530, EC 4.4.1.5). Catalysed by lactoylglutathione lyase: D5400_10135, D5400_14315.
  beta-D-Fructose 6-phosphate <=> alpha-D-Glucose 6-phosphate. alpha-D-Glucose 6-phosphate <=> beta-D-Fructose 6-phosphate (R02740, EC 5.3.1.9). Catalysed by glucose-6-phosphate isomerase: D5400_05210.
  2-Deoxy-D-ribose 1-phosphate <=> 2-Deoxy-D-ribose 5-phosphate (R02749, EC 5.4.2.7). Catalysed by phosphopentomutase: D5400_00440.
  2-Deoxy-D-ribose 5-phosphate <=> D-Glyceraldehyde 3-phosphate. 2-Deoxy-D-ribose 5-phosphate <=> D-Glyceraldehyde 3-phosphate + Acetaldehyde (R01066, EC 4.1.2.4). Catalysed by deoxyribose-phosphate aldolase: D5400_01690.
  2-Deoxy-D-ribose 5-phosphate <=> Deoxyribose. 2-Deoxy-D-ribose 5-phosphate + ADP <=> Deoxyribose + ATP (R02750, EC 2.7.1.15). Catalysed by ribokinase: D5400_00390, D5400_18200.
  3-Oxoacyl-[acyl-carrier protein] <=> (3R)-3-Hydroxyacyl-[acyl-carrier protein]. (3R)-3-Hydroxyacyl-[acyl-carrier protein] + NADP+ <=> 3-Oxoacyl-[acyl-carrier protein] + NADPH + H+ (R02767, EC 1.1.1.100). Catalysed by 3-oxoacyl-[acyl-carrier protein] reductase: D5400_02005, D5400_02070, D5400_02170, D5400_05180, D5400_07960, D5400_10035, fabG, D5400_20355.
  (3R)-3-Hydroxyacyl-[acyl-carrier protein] <=> trans-2,3-Dehydroacyl-[acyl-carrier protein]. (3R)-3-Hydroxyacyl-[acyl-carrier protein] <=> trans-2,3-Dehydroacyl-[acyl-carrier protein] + H2O (R10208, EC 4.2.1.59). Catalysed by 3-hydroxyacyl-[acyl-carrier protein] dehydratase / trans-2-decenoyl-[acyl-carrier protein] isomerase: fabA; 3-hydroxyacyl-[acyl-carrier-protein] dehydratase: D5400_09235, fabZ.
  UDP-N-acetylmuramoyl-L-alanine <=> UDP-N-acetylmuramoyl-L-alanyl-D-glutamate. ATP + UDP-N-acetylmuramoyl-L-alanine + D-Glutamate <=> ADP + Orthophosphate + UDP-N-acetylmuramoyl-L-alanyl-D-glutamate (R02783, EC 6.3.2.9). Catalysed by UDP-N-acetylmuramoylalanine--D-glutamate ligase: D5400_08335.
  UDP-N-acetylmuramoyl-L-alanyl-gamma-D-glutamyl-L-lysine <=> UDPMurNAc(oyl-L-Ala-D-gamma-Glu-L-Lys-D-Ala-D-Ala). ATP + UDP-N-acetylmuramoyl-L-alanyl-gamma-D-glutamyl-L-lysine + D-Alanyl-D-alanine <=> ADP + Orthophosphate + UDPMurNAc(oyl-L-Ala-D-gamma-Glu-L-Lys-D-Ala-D-Ala) (R04573, EC 6.3.2.10). Catalysed by UDP-N-acetylmuramoyl-tripeptide--D-alanyl-D-alanine ligase: D5400_08325.
  UDPMurNAc(oyl-L-Ala-D-gamma-Glu-L-Lys-D-Ala-D-Ala) <=> MurAc(oyl-L-Ala-D-gamma-Glu-L-Lys-D-Ala-D-Ala)-diphospho-undecaprenol. UDPMurNAc(oyl-L-Ala-D-gamma-Glu-L-Lys-D-Ala-D-Ala) + di-trans,poly-cis-Undecaprenyl phosphate <=> UMP + MurAc(oyl-L-Ala-D-gamma-Glu-L-Lys-D-Ala-D-Ala)-diphospho-undecaprenol (R05629, EC 2.7.8.13). Catalysed by phospho-N-acetylmuramoyl-pentapeptide-transferase: D5400_08330.
  MurAc(oyl-L-Ala-D-gamma-Glu-L-Lys-D-Ala-D-Ala)-diphospho-undecaprenol <=> Undecaprenyl-diphospho-N-acetylmuramoyl-(N-acetylglucosamine)-L-alanyl-gamma-D-glutamyl-L-lysyl-D-alanyl-D-alanine. MurAc(oyl-L-Ala-D-gamma-Glu-L-Lys-D-Ala-D-Ala)-diphospho-undecaprenol + UDP-N-acetyl-alpha-D-glucosamine <=> Undecaprenyl-diphospho-N-acetylmuramoyl-(N-acetylglucosamine)-L-alanyl-gamma-D-glutamyl-L-lysyl-D-alanyl-D-alanine + UDP (R05662, EC 2.4.1.227). Catalysed by UDP-N-acetylglucosamine--N-acetylmuramyl-(pentapeptide) pyrophosphoryl-undecaprenol N-acetylglucosamine transferase: murG.
  XTP <=> Xanthosine 5'-phosphate. XTP + H2O <=> Xanthosine 5'-phosphate + Diphosphate (R02720, EC 3.6.1.66). Catalysed by XTP/dITP diphosphohydrolase: rdgB.
  Pantetheine <=> Pantetheine 4'-phosphate. ATP + Pantetheine <=> ADP + Pantetheine 4'-phosphate (R02971, EC 2.7.1.33). Catalysed by type I pantothenate kinase: D5400_02510.
  UDP-N-acetylmuramoyl-L-alanine <=> UDP-N-acetylmuramate. ATP + UDP-N-acetylmuramate + L-Alanine <=> ADP + Orthophosphate + UDP-N-acetylmuramoyl-L-alanine (R03193, EC 6.3.2.8). Catalysed by UDP-N-acetylmuramate--alanine ligase: D5400_08350.
  4-Trimethylammoniobutanal <=> 4-Trimethylammoniobutanoate. 4-Trimethylammoniobutanal + NAD+ + H2O <=> 4-Trimethylammoniobutanoate + NADH + H+ (R03283, EC 1.2.1.3). Catalysed by aldehyde dehydrogenase (NAD+): D5400_06935, D5400_10060.
  2-Carboxy-2,5-dihydro-5-oxofuran-2-acetate <=> 3-Carboxy-cis,cis-muconate (R03307, EC 5.5.1.2). Catalysed by 3-carboxy-cis,cis-muconate cycloisomerase: D5400_18790.
  3-Carboxy-cis,cis-muconate <=> 3,4-Dihydroxybenzoate. 3,4-Dihydroxybenzoate + Oxygen <=> 3-Carboxy-cis,cis-muconate (R01631, EC 1.13.11.3). Catalysed by protocatechuate 3,4-dioxygenase, alpha subunit: pcaG (D5400_18810); protocatechuate 3,4-dioxygenase, beta subunit: pcaH (D5400_18815).
  2-Carboxy-2,5-dihydro-5-oxofuran-2-acetate <=> 2-Oxo-2,3-dihydrofuran-5-acetate. 2-Carboxy-2,5-dihydro-5-oxofuran-2-acetate <=> 2-Oxo-2,3-dihydrofuran-5-acetate + CO2 (R03470, EC 4.1.1.44). Catalysed by 4-carboxymuconolactone decarboxylase: pcaC (D5400_18820).
  2',3'-Cyclic AMP <=> 3'-AMP. 2',3'-Cyclic AMP + H2O <=> 3'-AMP (R03537, EC 3.1.4.16). Catalysed by 2',3'-cyclic-nucleotide 2'-phosphodiesterase / 3'-nucleotidase: D5400_13940; 2',3'-cyclic-nucleotide 2'-phosphodiesterase: D5400_19345.
  3'-AMP <=> Adenosine. 3'-AMP + H2O <=> Adenosine + Orthophosphate (R01562, EC 3.1.3.6). Catalysed by 2',3'-cyclic-nucleotide 2'-phosphodiesterase / 3'-nucleotidase: D5400_13940; 5'/3'-nucleotidase: surE.
  2',3'-Cyclic UMP <=> 3'-UMP. 2',3'-Cyclic UMP + H2O <=> 3'-UMP (R03538, EC 3.1.4.16). Catalysed by 2',3'-cyclic-nucleotide 2'-phosphodiesterase / 3'-nucleotidase: D5400_13940; 2',3'-cyclic-nucleotide 2'-phosphodiesterase: D5400_19345.
  3'-UMP <=> Uridine. 3'-UMP + H2O <=> Uridine + Orthophosphate (R01877, EC 3.1.3.6). Catalysed by 2',3'-cyclic-nucleotide 2'-phosphodiesterase / 3'-nucleotidase: D5400_13940; 5'/3'-nucleotidase: surE.
  Cyanate <=> Carbamate. Cyanate + H+ + HCO3- <=> CO2 + Carbamate (R03546, EC 4.2.1.104). Catalysed by cyanate lyase: cynS (D5400_18125).
  Carbamate <=> Carbamoyl phosphate. ATP + Carbamate <=> ADP + Carbamoyl phosphate (R01395, EC 6.3.5.5). Catalysed by carbamoyl-phosphate synthase large subunit: D5400_07830; carbamoyl-phosphate synthase small subunit: D5400_07850.
  D-Allose 6-phosphate <=> D-Allulose 6-phosphate (R09030, EC 5.3.1.6). Catalysed by ribose 5-phosphate isomerase B: rpiB.
  L-Selenocysteine <=> L-Alanine + Hydrogen selenide. L-Selenocysteine + Reduced acceptor <=> Hydrogen selenide + L-Alanine + Acceptor (R03599, EC 4.4.1.16). Catalysed by cysteine desulfurase / selenocysteine lyase: D5400_11850.
  Phylloquinone <=> Phylloquinol. Phylloquinone + NADH + H+ <=> Phylloquinol + NAD+ (R03816, EC 1.6.5.2). Catalysed by NAD(P)H dehydrogenase (quinone): D5400_04545; NAD(P)H dehydrogenase (quinone): D5400_12365.
  Glutaminyl-tRNA <=> L-Glutamyl-tRNA(Gln). Glutaminyl-tRNA + L-Glutamate + Orthophosphate + ADP <=> L-Glutamyl-tRNA(Gln) + L-Glutamine + ATP + H2O (R03905, EC 6.3.5.7). Catalysed by aspartyl-tRNA(Asn)/glutamyl-tRNA(Gln) amidotransferase subunit A: gatA (D5400_14360); aspartyl-tRNA(Asn)/glutamyl-tRNA(Gln) amidotransferase subunit B: D5400_14350; aspartyl-tRNA(Asn)/glutamyl-tRNA(Gln) amidotransferase subunit C: gatC (D5400_14370).
  2',3'-Cyclic CMP <=> 3'-CMP. 2',3'-Cyclic CMP + H2O <=> 3'-CMP (R03929, EC 3.1.4.16). Catalysed by 2',3'-cyclic-nucleotide 2'-phosphodiesterase / 3'-nucleotidase: D5400_13940; 2',3'-cyclic-nucleotide 2'-phosphodiesterase: D5400_19345.
  3'-CMP <=> Cytidine. 3'-CMP + H2O <=> Cytidine + Orthophosphate (R02370, EC 3.1.3.6). Catalysed by 2',3'-cyclic-nucleotide 2'-phosphodiesterase / 3'-nucleotidase: D5400_13940; 5'/3'-nucleotidase: surE.
  2-Hydroxyglutarate <=> 2-Hydroxyglutaryl-CoA. Acetyl-CoA + 2-Hydroxyglutarate <=> Acetate + 2-Hydroxyglutaryl-CoA (R04000, EC 2.8.3.12). Catalysed by glutaconate CoA-transferase, subunit A: D5400_18805; glutaconate CoA-transferase, subunit B: D5400_18800.
  3-Hydroxyisovaleryl-CoA <=> 3-Methylcrotonyl-CoA. 3-Hydroxyisovaleryl-CoA <=> 3-Methylcrotonyl-CoA + H2O (R04137, EC 4.2.1.17). Catalysed by enoyl-CoA hydratase: D5400_21190; 3-hydroxyacyl-CoA dehydrogenase / enoyl-CoA hydratase / 3-hydroxybutyryl-CoA epimerase: D5400_05430.
  (2S,3S)-3-Hydroxy-2-methylbutanoyl-CoA <=> 2-Methylacetoacetyl-CoA. (2S,3S)-3-Hydroxy-2-methylbutanoyl-CoA + NAD+ <=> 2-Methylacetoacetyl-CoA + NADH + H+ (R04203, EC 1.1.1.35). Catalysed by 3-hydroxyacyl-CoA dehydrogenase / enoyl-CoA hydratase / 3-hydroxybutyryl-CoA epimerase: D5400_05430.
  (2S,3S)-3-Hydroxy-2-methylbutanoyl-CoA <=> 2-Methylbut-2-enoyl-CoA. (2S,3S)-3-Hydroxy-2-methylbutanoyl-CoA <=> 2-Methylbut-2-enoyl-CoA + H2O (R04204, EC 4.2.1.17). Catalysed by enoyl-CoA hydratase: D5400_21190; 3-hydroxyacyl-CoA dehydrogenase / enoyl-CoA hydratase / 3-hydroxybutyryl-CoA epimerase: D5400_05430.
  2-Methylbut-2-enoyl-CoA <=> (S)-2-Methylbutanoyl-CoA. (S)-2-Methylbutanoyl-CoA + Acceptor <=> 2-Methylbut-2-enoyl-CoA + Reduced acceptor (R03172, EC 1.3.8.7). Catalysed by acyl-CoA dehydrogenase: D5400_02115, D5400_04400, D5400_09390, D5400_21120.
  3-(3-Hydroxyphenyl)propanoic acid <=> 3-(2,3-Dihydroxyphenyl)propanoate. 3-(3-Hydroxyphenyl)propanoic acid + Oxygen + NADH + H+ <=> 3-(2,3-Dihydroxyphenyl)propanoate + H2O + NAD+ (R06786, EC 1.14.13.127). Catalysed by 3-(3-hydroxy-phenyl)propionate hydroxylase: D5400_10560.
  Phenylpropanoate <=> cis-3-(Carboxy-ethyl)-3,5-cyclo-hexadiene-1,2-diol. Phenylpropanoate + Oxygen + NADH + H+ <=> cis-3-(Carboxy-ethyl)-3,5-cyclo-hexadiene-1,2-diol + NAD+ (R06782, EC 1.14.12.19). Catalysed by 3-phenylpropionate/trans-cinnamate dioxygenase ferredoxin reductase component: D5400_20395.
  5-Hydroxyindoleacetaldehyde <=> 5-Hydroxyindoleacetate. 5-Hydroxyindoleacetaldehyde + NAD+ + H2O <=> 5-Hydroxyindoleacetate + H+ + NADH (R04903, EC 1.2.1.3). Catalysed by aldehyde dehydrogenase (NAD+): D5400_06935, D5400_10060.
  L-Selenocystathionine <=> Selenohomocysteine. L-Selenocystathionine + H2O <=> Selenohomocysteine + Ammonia + Pyruvate (R04941, EC 4.4.1.13). Catalysed by cysteine-S-conjugate beta-lyase: D5400_13430.
  Selenohomocysteine <=> L-Selenomethionine. Selenohomocysteine + 5-Methyltetrahydropteroyltri-L-glutamate <=> L-Selenomethionine + Tetrahydropteroyltri-L-glutamate (R09365, EC 2.1.1.13). Catalysed by 5-methyltetrahydrofolate--homocysteine methyltransferase: D5400_09045, bmt.
  L-Selenomethionine <=> Selenomethionyl-tRNA(Met). ATP + L-Selenomethionine + tRNA(Met) <=> AMP + Diphosphate + Selenomethionyl-tRNA(Met) (R04773, EC 6.1.1.10). Catalysed by methionyl-tRNA synthetase: D5400_12925.
  2',3'-Cyclic GMP <=> Guanosine 3'-phosphate. 2',3'-Cyclic GMP + H2O <=> Guanosine 3'-phosphate (R05135, EC 3.1.4.16). Catalysed by 2',3'-cyclic-nucleotide 2'-phosphodiesterase / 3'-nucleotidase: D5400_13940; 2',3'-cyclic-nucleotide 2'-phosphodiesterase: D5400_19345.
  Guanosine 3'-phosphate <=> Guanosine. Guanosine 3'-phosphate + H2O <=> Guanosine + Orthophosphate (R02148, EC 3.1.3.6). Catalysed by 2',3'-cyclic-nucleotide 2'-phosphodiesterase / 3'-nucleotidase: D5400_13940; 5'/3'-nucleotidase: surE.
  trans-3-Chloroacrylic acid <=> trans-3-Chloroallyl aldehyde. trans-3-Chloroallyl aldehyde + H2O <=> trans-3-Chloroacrylic acid + 2 H+ (R05237, EC 1.2.1.3). Catalysed by aldehyde dehydrogenase (NAD+): D5400_06935, D5400_10060.
  trans-3-Chloroallyl aldehyde <=> trans-3-Chloro-2-propene-1-ol. trans-3-Chloro-2-propene-1-ol + NAD+ <=> trans-3-Chloroallyl aldehyde + NADH + H+ (R05233, EC 1.1.1.1). Catalysed by S-(hydroxymethyl)glutathione dehydrogenase / alcohol dehydrogenase: D5400_04090, D5400_12420.
  cis-3-Chloroacrylic acid <=> cis-3-Chloroallyl aldehyde. cis-3-Chloroallyl aldehyde + H2O <=> cis-3-Chloroacrylic acid + 2 H+ (R05238, EC 1.2.1.3). Catalysed by aldehyde dehydrogenase (NAD+): D5400_06935, D5400_10060.
  cis-3-Chloroallyl aldehyde <=> cis-3-Chloro-2-propene-1-ol. cis-3-Chloro-2-propene-1-ol + NAD+ <=> cis-3-Chloroallyl aldehyde + NADH + H+ (R05234, EC 1.1.1.1). Catalysed by S-(hydroxymethyl)glutathione dehydrogenase / alcohol dehydrogenase: D5400_04090, D5400_12420.
  Chloroacetic acid <=> Chloroacetaldehyde. Chloroacetaldehyde + NAD+ + H2O <=> Chloroacetic acid + NADH + H+ (R05286, EC 1.2.1.3). Catalysed by aldehyde dehydrogenase (NAD+): D5400_06935, D5400_10060.
  Chloroacetic acid <=> Glycolate. Chloroacetic acid + H2O <=> Glycolate + Hydrochloric acid (R05287, EC 3.8.1.2, 3.8.1.3). Catalysed by 2-haloacid dehalogenase: D5400_16745, D5400_17230; haloacetate dehalogenase: D5400_02040.
  2-Chloromaleylacetate <=> 2-Maleylacetate. 2-Chloromaleylacetate + NADH <=> 2-Maleylacetate + NAD+ + Cl- (R05355, EC 1.3.1.32). Catalysed by maleylacetate reductase: D5400_18585.
  cis-2-Chloro-4-carboxymethylenebut-2-en-1,4-olide <=> 2-Chloromaleylacetate. cis-2-Chloro-4-carboxymethylenebut-2-en-1,4-olide + H2O <=> 2-Chloromaleylacetate (R05511, EC 3.1.1.45). Catalysed by carboxymethylenebutenolidase: D5400_08480.
  4-Chlorophenol <=> 4-Chlorocatechol. 4-Chlorophenol + Oxygen + NADPH + H+ <=> 4-Chlorocatechol + NADP+ + H2O (R05441, EC 1.14.13.20). Catalysed by 2,4-dichlorophenol 6-monooxygenase: D5400_18555.
  Cobalt-precorrin 3 <=> Cobalt-precorrin 4. Cobalt-precorrin 3 + S-Adenosyl-L-methionine <=> Cobalt-precorrin 4 + S-Adenosyl-L-homocysteine (R05809, EC 2.1.1.131). Catalysed by cobalt-precorrin 5A hydrolase / cobalt-factor III methyltransferase / precorrin-3B C17-methyltransferase: cobJ.
  L-Allothreonine <=> Glycine. L-Allothreonine <=> Glycine + Acetaldehyde (R06171, EC 4.1.2.48). Catalysed by threonine aldolase: D5400_19625.
  (R,R)-Tartaric acid <=> 2-Hydroxy-3-oxosuccinate. (R,R)-Tartaric acid + NAD+ <=> 2-Hydroxy-3-oxosuccinate + NADH + H+ (R06180, EC 1.1.1.93). Catalysed by tartrate dehydrogenase/decarboxylase / D-malate dehydrogenase: D5400_01990.
  4-Fluoromuconolactone <=> 2-Maleylacetate. 4-Fluoromuconolactone + H2O <=> 2-Maleylacetate + Hydrofluoric acid (R08121, EC 3.1.1.45). Catalysed by carboxymethylenebutenolidase: D5400_08480.
  Chlorophyll b <=> Chlorophyllide b. Chlorophyllide b + Phytyl diphosphate <=> Chlorophyll b + Diphosphate (R09067, EC 2.5.1.62). Catalysed by chlorophyll/bacteriochlorophyll a synthase: chlG.
  Linamarin <=> Acetone cyanohydrin. Linamarin + H2O <=> Acetone cyanohydrin + beta-D-Glucose (R10040, EC 3.2.1.21). Catalysed by beta-glucosidase: D5400_19925.
  2-Furoate <=> 2-Furoyl-CoA. ATP + 2-Furoate + CoA <=> AMP + Diphosphate + 2-Furoyl-CoA (R02986, EC 6.2.1.31). Catalysed by 2-furoate---CoA ligase: D5400_18150.
  2-Furoyl-CoA <=> S-(5-Hydroxy-2-furoyl)-CoA. 2-Furoyl-CoA + Acceptor + H2O <=> S-(5-Hydroxy-2-furoyl)-CoA + Reduced acceptor (R02987, EC 1.3.99.8). Catalysed by 2-furoyl-CoA dehydrogenase large subunit: D5400_18165; 2-furoyl-CoA dehydrogenase FAD binding subunit: D5400_18160; 2-furoyl-CoA dehydrogenase 2Fe-2S iron sulfur subunit: D5400_18155.
  2-Oxoglutaryl-CoA <=> 2-Oxoglutarate. 2-Oxoglutaryl-CoA + H2O <=> 2-Oxoglutarate + CoA (R10210). Catalysed by 2-oxoglutaroyl-CoA hydrolase: D5400_18145.
  (S)-2-Aminobutanoate <=> 2-Oxobutanoate. (S)-2-Aminobutanoate + 2-Oxoglutarate <=> 2-Oxobutanoate + L-Glutamate (R10991, EC 2.6.1.42). Catalysed by branched-chain amino acid aminotransferase: D5400_07760, D5400_16740.
  (S)-2-Aminobutanoate <=> gamma-L-Glutamyl-L-2-aminobutyrate. ATP + L-Glutamate + (S)-2-Aminobutanoate <=> ADP + Orthophosphate + gamma-L-Glutamyl-L-2-aminobutyrate (R10993, EC 6.3.2.2). Catalysed by glutamate---cysteine ligase: D5400_14700.
  gamma-L-Glutamyl-L-2-aminobutyrate <=> Ophthalmate. ATP + gamma-L-Glutamyl-L-2-aminobutyrate + Glycine <=> ADP + Orthophosphate + Ophthalmate (R10994, EC 6.3.2.3). Catalysed by glutathione synthase: D5400_01760.
  Oxamate <=> Oxalate. Oxamate + H2O <=> Oxalate + Ammonia (R11617, EC 3.5.1.126). Catalysed by oxamate amidohydrolase: D5400_06780, D5400_07265.
  H. pylori KDO2-lipid IVA <=> Stearoyl-KDO2-lipid IVA. Octadecanoyl-[acyl-carrier protein] + H. pylori KDO2-lipid IVA <=> Stearoyl-KDO2-lipid IVA + Acyl-carrier protein (R12193, EC 2.3.1.-). Catalysed by Kdo2-lipid IVA lauroyltransferase/acyltransferase: D5400_09215.
  Acyl-[acyl-carrier protein] <=> Acyl phosphate. Acyl-[acyl-carrier protein] + Orthophosphate <=> Acyl phosphate + Acyl-carrier protein (R12240, EC 2.3.1.274). Catalysed by phosphate acyltransferase: plsX (D5400_14955).
  Daidzin <=> Daidzein. Daidzin + H2O <=> Daidzein + beta-D-Glucose (R13051, EC 3.2.1.21). Catalysed by beta-glucosidase: D5400_19925.
  Acyl-[acyl-carrier protein] + Malonyl-[acyl-carrier protein] <=> 3-Oxoacyl-[acyl-carrier protein] + CO2 + Acyl-carrier protein (R02768, EC 2.3.1.179, 2.3.1.41). Catalysed by 3-oxoacyl-[acyl-carrier-protein] synthase I: D5400_01225; 3-oxoacyl-[acyl-carrier-protein] synthase II: D5400_09225, D5400_09230, fabF.

Other genes on the map
  ccoN (D5400_17975): cytochrome-c oxidase, cbb3-type subunit I [K00404; EC 7.1.1.9]
  ccoO (D5400_17970): cytochrome c oxidase cbb3-type subunit II [K00405]
  ccoP (D5400_17960): cytochrome c oxidase cbb3-type subunit III [K00406]
  petA (D5400_07635): ubiquinol-cytochrome c reductase iron-sulfur subunit [K00411; EC 7.1.1.8]
  D5400_07640: cytochrome b [K00412]
  D5400_20640: hypothetical protein [K02107]
  D5400_17545: F0F1 ATP synthase subunit B [K02109]
  D5400_03400: F0F1 ATP synthase subunit alpha [K02111; EC 7.1.2.2, 7.2.2.1]
  atpD (D5400_03410): F0F1 ATP synthase subunit beta [K02112; EC 7.1.2.2, 7.2.2.1]
  D5400_03395: F0F1 ATP synthase subunit delta [K02113]
  D5400_03415: F0F1 ATP synthase subunit epsilon [K02114]
  D5400_03405: F0F1 ATP synthase subunit gamma [K02115]
  ctaD (D5400_17325): cytochrome c oxidase subunit I [K02274; EC 7.1.1.9]
  coxB (D5400_06720): cytochrome c oxidase subunit II [K02275; EC 7.1.1.9]
  coxB (D5400_17330): cytochrome c oxidase subunit II [K02275; EC 7.1.1.9]
  D5400_17310: cytochrome c oxidase subunit 3 [K02276; EC 7.1.1.9]
  D5400_08185: hypothetical protein [K02431; EC 5.1.3.29]
  rfaC (D5400_08670): lipopolysaccharide heptosyltransferase RfaC [K02841; EC 2.4.99.23]
  waaF (D5400_08665): lipopolysaccharide heptosyltransferase II [K02843; EC 2.4.99.24]
  D5400_08315: penicillin-binding protein 2 [K03587; EC 3.4.16.4]
  D5400_04645: monofunctional biosynthetic peptidoglycan transglycosylase [K03814; EC 2.4.99.28]
  D5400_01255: penicillin-binding protein [K05366; EC 2.4.99.28, 3.4.16.4]
  D5400_13545: penicillin-binding protein 1A [K05366; EC 2.4.99.28, 3.4.16.4]
  D5400_16615: penicillin-binding protein 1A [K05366; EC 2.4.99.28, 3.4.16.4]
  D5400_12910: D-alanyl-D-alanine carboxypeptidase [K07258; EC 3.4.16.4]
  ctaD (D5400_06715): cytochrome c oxidase subunit I [K15408; EC 7.1.1.9]

Modules complete in this genome
  Valine/isoleucine biosynthesis, pyruvate => valine / 2-oxobutanoate => isoleucine (M00019)
  Serine biosynthesis, glycerate-3P => serine (M00020)
  Cysteine biosynthesis, serine => cysteine (M00021)
  Shikimate pathway, phosphoenolpyruvate + erythrose-4P => chorismate (M00022)
  Tryptophan biosynthesis, chorismate => tryptophan (M00023)
  C10-C20 isoprenoid biosynthesis, bacteria (M00364)
  Histidine biosynthesis, PRPP => histidine (M00026)
  Ornithine biosynthesis, glutamate => ornithine (M00028)
  Pyrimidine degradation, uracil => beta-alanine, thymine => 3-aminoisobutanoate (M00046)
  De novo purine biosynthesis, PRPP + glutamine => IMP (M00048)
  Adenine ribonucleotide biosynthesis, IMP => ADP,ATP (M00049)
  Guanine ribonucleotide biosynthesis, IMP => GDP,GTP (M00050)
  Pyrimidine ribonucleotide biosynthesis, UMP => UDP/UTP,CDP/CTP (M00052)
  Cytochrome c oxidase, cbb3-type (M00156)
  Polyamine biosynthesis, arginine => ornithine => putrescine (M00134)
  Ectoine biosynthesis, aspartate => ectoine (M00033)
  beta-Oxidation, acyl-CoA synthesis (M00086)
  Glucuronate degradation, glucuronate => pyruvate + glyceraldehyde-3P (M00061)
  C1-unit interconversion, prokaryotes (M00140)
  NADH:quinone oxidoreductase, prokaryotes (M00144)
  Succinate dehydrogenase, prokaryotes (M00149)
  Citrate cycle, first carbon oxidation, oxaloacetate => 2-oxoglutarate (M00010)
  Citrate cycle, second carbon oxidation, 2-oxoglutarate => oxaloacetate (M00011)
  Glyoxylate cycle (M00012)
  Glycolysis, core module involving three-carbon compounds (M00002)
  Gluconeogenesis, oxaloacetate => fructose-6P (M00003)
  Pentose phosphate pathway (Pentose phosphate cycle) (M00004)
  PRPP biosynthesis, ribose-5P => PRPP (M00005)
  Pentose phosphate pathway, oxidative phase, glucose-6P => ribulose-5P (M00006)
  NAD biosynthesis, aspartate => quinolinate => NAD (M00115)
  Glutathione biosynthesis, glutamate => glutathione (M00118)
  Pentose phosphate pathway, non-oxidative phase, fructose-6P => ribose-5P (M00007)
  Entner-Doudoroff pathway, glucose-6P => glyceraldehyde-3P + pyruvate (M00008)
  Citrate cycle (TCA cycle, Krebs cycle) (M00009)
  Proline biosynthesis, glutamate => proline (M00015)
  Lysine biosynthesis, succinyl-DAP pathway, aspartate => lysine (M00016)
  Threonine biosynthesis, aspartate => homoserine => threonine (M00018)
  Coenzyme A biosynthesis, pantothenate => CoA (M00120)
  C5 isoprenoid biosynthesis, non-mevalonate pathway (M00096)
  Lycopene biosynthesis, geranylgeranyl-PP => lycopene (M00097)
  Propanoyl-CoA metabolism, propanoyl-CoA => succinyl-CoA (M00741)
  Cytochrome bc1 complex respiratory unit (M00151)
  Cytochrome c oxidase, prokaryotes (M00155)
  UDP-Glc biosynthesis, Glc => UDP-Glc (M00549)
  Betaine biosynthesis, choline => betaine (M00555)
  Glycine cleavage system (M00621)
  Isoleucine biosynthesis, threonine => 2-oxobutanoate => isoleucine (M00570)
  F-type ATPase, prokaryotes and chloroplasts (M00157)
  Leucine biosynthesis, 2-oxoisovalerate => 2-oxoisocaproate (M00432)
  Fatty acid biosynthesis, elongation (M00083)
  Pyruvate oxidation, pyruvate => acetyl-CoA (M00307)
  Phthalate degradation, phthalate => protocatechuate (M00623)
  Phosphatidylcholine (PC) biosynthesis, PE => PC (M00091)
  Phosphatidylethanolamine (PE) biosynthesis, PA => PS => PE (M00093)
  CAM (Crassulacean acid metabolism), light (M00169)
  Arginine biosynthesis, ornithine => arginine (M00844)
  dTDP-L-Rha biosynthesis, Glc-1P => dTDP-L-Rha (M00793)
  Lipoic acid biosynthesis, plants and bacteria, octanoyl-ACP => dihydrolipoyl-E2/H (M00881)
  Molybdenum cofactor biosynthesis, GTP => molybdenum cofactor (M00880)
  Proline degradation, proline => glutamate (M00970)
  Guanine ribonucleotide degradation, GMP => Urate (M00959)
  UDP-GlcNAc biosynthesis, prokaryotes, Fru-6P => UDP-GlcNAc (M00909)
  Adenine ribonucleotide degradation, AMP => Urate (M00958)
  UDP-MurNAc biosynthesis, Fru-6P => UDP-MurNAc (M00995)
  Spirilloxanthin biosynthesis, bacteria, lycopene => spirilloxanthin (M01039)
  UDP-GlcA/GalA biosynthesis, UDP-Glc => UDP-GlcA => UDP-GalA (M00999)
  UDP-Galf biosynthesis, UDP-Glc => UDP-Galf (M01004)
  GDP-Man biosynthesis, Fru-6P => GDP-Man (M01000)

Related pathways
  Glycolysis / Gluconeogenesis; Citrate cycle (TCA cycle); Pentose phosphate pathway; Pentose and glucuronate interconversions; Fructose and mannose metabolism; Galactose metabolism; Ascorbate and aldarate metabolism; Fatty acid biosynthesis; Fatty acid degradation; Ubiquinone and other terpenoid-quinone biosynthesis; Oxidative phosphorylation; Arginine biosynthesis; Purine metabolism; Pyrimidine metabolism; Alanine, aspartate and glutamate metabolism; Glycine, serine and threonine metabolism; Monobactam biosynthesis; Cysteine and methionine metabolism; Valine, leucine and isoleucine degradation; Valine, leucine and isoleucine biosynthesis; Lysine biosynthesis; Lysine degradation; Penicillin and cephalosporin biosynthesis; Arginine and proline metabolism; Carbapenem biosynthesis; Histidine metabolism; Tyrosine metabolism; Phenylalanine metabolism; Chlorocyclohexane and chlorobenzene degradation; Benzoate degradation; Fluorobenzoate degradation; Furfural degradation; Tryptophan metabolism; Phenylalanine, tyrosine and tryptophan biosynthesis; Novobiocin biosynthesis; beta-Alanine metabolism; Taurine and hypotaurine metabolism; Phosphonate and phosphinate metabolism; Selenocompound metabolism; Cyanoamino acid metabolism; D-Amino acid metabolism; Glutathione metabolism; Starch and sucrose metabolism; Amino sugar and nucleotide sugar metabolism; Streptomycin biosynthesis; Polyketide sugar unit biosynthesis; Acarbose and validamycin biosynthesis; Lipopolysaccharide biosynthesis; O-Antigen nucleotide sugar biosynthesis; Exopolysaccharide biosynthesis; Peptidoglycan biosynthesis; Teichoic acid biosynthesis; Glycerolipid metabolism; Inositol phosphate metabolism; Glycerophospholipid metabolism; Pyruvate metabolism; Dioxin degradation; Xylene degradation; Toluene degradation; Polycyclic aromatic hydrocarbon degradation; Chloroalkane and chloroalkene degradation; Naphthalene degradation; Aminobenzoate degradation; Glyoxylate and dicarboxylate metabolism; Nitrotoluene degradation; Propanoate metabolism; Styrene degradation; Butanoate metabolism; C5-Branched dibasic acid metabolism; One carbon pool by folate; Methane metabolism; Carbon fixation by Calvin cycle; Other carbon fixation pathways; Thiamine metabolism; Riboflavin metabolism; Vitamin B6 metabolism; Nicotinate and nicotinamide metabolism; Pantothenate and CoA biosynthesis; Biotin metabolism; Lipoic acid metabolism; Folate biosynthesis; Porphyrin metabolism; Terpenoid backbone biosynthesis; Carotenoid biosynthesis; Pinene, camphor and geraniol degradation; Nitrogen metabolism; Sulfur metabolism; Caprolactam degradation; Degradation of flavonoids; Biosynthesis of various plant secondary metabolites; Biosynthesis of unsaturated fatty acids
